Biosynthesis of secondary metabolites - Massilia sp. NR 4-1 (part 2 of 3)
KEGG pathway mnr01110
Organism: Massilia sp. NR 4-1 (Prokaryotes > Bacteria > Betaproteobacteria > Massilia)
Derived from the reference map by orthology, which does not show that the pathway is active here.

[C5 isoprenoid biosynthesis, non-mevalonate pathway (module M00096, partly present)]
4. 4-(Cytidine 5'-diphospho)-2-C-methyl-D-erythritol <=> 2-Phospho-4-(cytidine 5'-diphospho)-2-C-methyl-D-erythritol. 4-(Cytidine 5'-diphospho)-2-C-methyl-D-erythritol + ATP <=> 2-Phospho-4-(cytidine 5'-diphospho)-2-C-methyl-D-erythritol + ADP (R05634, EC 2.7.1.148). Catalysed by 4-diphosphocytidyl-2-C-methyl-D-erythritol kinase: ipk (ACZ75_16380).
5. 2-Phospho-4-(cytidine 5'-diphospho)-2-C-methyl-D-erythritol <=> 2-C-Methyl-D-erythritol 2,4-cyclodiphosphate. 2-Phospho-4-(cytidine 5'-diphospho)-2-C-methyl-D-erythritol <=> 2-C-Methyl-D-erythritol 2,4-cyclodiphosphate + CMP (R05637, EC 4.6.1.12). Catalysed by 2-C-methyl-D-erythritol 2,4-cyclodiphosphate synthase: ACZ75_00700.
6. 2-C-Methyl-D-erythritol 2,4-cyclodiphosphate <=> 1-Hydroxy-2-methyl-2-butenyl 4-diphosphate. 2-C-Methyl-D-erythritol 2,4-cyclodiphosphate + 2 Reduced ferredoxin <=> 1-Hydroxy-2-methyl-2-butenyl 4-diphosphate + H2O + 2 Oxidized ferredoxin (R08689, EC 1.17.7.1). Catalysed by (E)-4-hydroxy-3-methylbut-2-enyl-diphosphate synthase: ispG (ACZ75_26750). Alternatively: 1-Hydroxy-2-methyl-2-butenyl 4-diphosphate + H2O + Oxidized flavodoxin <=> 2-C-Methyl-D-erythritol 2,4-cyclodiphosphate + Reduced flavodoxin (R10859, EC 1.17.7.3). Catalysed by (E)-4-hydroxy-3-methylbut-2-enyl-diphosphate synthase: ispG.
7. 1-Hydroxy-2-methyl-2-butenyl 4-diphosphate <=> Isopentenyl diphosphate. 1-Hydroxy-2-methyl-2-butenyl 4-diphosphate + 2 Reduced ferredoxin + 2 H+ <=> Isopentenyl diphosphate + 2 Oxidized ferredoxin + H2O (R05884, EC 1.17.7.4). Catalysed by 4-hydroxy-3-methylbut-2-en-1-yl diphosphate reductase: ispH (ACZ75_24730).
8. Isopentenyl diphosphate <=> Dimethylallyl diphosphate. Reaction R01123. No gene is listed for this step.

[Lysine biosynthesis, DAP aminotransferase pathway, aspartate => lysine (module M00527, partly present)]
1. L-Aspartate <=> 4-Phospho-L-aspartate. Reaction R00480 (ACZ75_08815), as in step 1 of module M00018.
2. 4-Phospho-L-aspartate <=> L-Aspartate 4-semialdehyde. Reaction R02291 (ACZ75_26010), as in step 2 of module M00018.
3. L-Aspartate 4-semialdehyde <=> (2S,4S)-4-Hydroxy-2,3,4,5-tetrahydrodipicolinate. L-Aspartate 4-semialdehyde + Pyruvate <=> (2S,4S)-4-Hydroxy-2,3,4,5-tetrahydrodipicolinate + H2O (R10147, EC 4.3.3.7). Catalysed by 4-hydroxy-tetrahydrodipicolinate synthase: ACZ75_25805.
4. (2S,4S)-4-Hydroxy-2,3,4,5-tetrahydrodipicolinate <=> 2,3,4,5-Tetrahydrodipicolinate. 2,3,4,5-Tetrahydrodipicolinate + NAD+ + H2O <=> (2S,4S)-4-Hydroxy-2,3,4,5-tetrahydrodipicolinate + NADH + H+ (R04198, EC 1.17.1.8). Catalysed by 4-hydroxy-tetrahydrodipicolinate reductase: ACZ75_21470. Alternatively: 2,3,4,5-Tetrahydrodipicolinate + NADP+ + H2O <=> (2S,4S)-4-Hydroxy-2,3,4,5-tetrahydrodipicolinate + NADPH + H+ (R04199, EC 1.17.1.8). Catalysed by 4-hydroxy-tetrahydrodipicolinate reductase: ACZ75_21470.
5. 2,3,4,5-Tetrahydrodipicolinate <=> LL-2,6-Diaminoheptanedioate. Reaction R07613. No gene is listed for this step.
6. LL-2,6-Diaminoheptanedioate <=> meso-2,6-Diaminoheptanedioate (R02735, EC 5.1.1.7). Catalysed by diaminopimelate epimerase: ACZ75_17425.
7. meso-2,6-Diaminoheptanedioate <=> L-Lysine. meso-2,6-Diaminoheptanedioate <=> L-Lysine + CO2 (R00451, EC 4.1.1.20). Catalysed by diaminopimelate decarboxylase: ACZ75_16470, ACZ75_18120.

[Ornithine-ammonia cycle (module M00978, partly present)]
1. Ammonia <=> L-Glutamine. ATP + L-Glutamate + Ammonia <=> ADP + Orthophosphate + L-Glutamine (R00253, EC 6.3.1.2). Catalysed by glutamine synthetase: ACZ75_21860.
2. L-Glutamine <=> Carbamoyl phosphate. 2 ATP + L-Glutamine + HCO3- + H2O <=> 2 ADP + Orthophosphate + L-Glutamate + Carbamoyl phosphate (R00575, EC 6.3.5.5). Catalysed by carbamoyl-phosphate synthase large subunit: carB (ACZ75_07065), carB (ACZ75_09260); carbamoyl-phosphate synthase small subunit: ACZ75_07070, ACZ75_09265.
3. Carbamoyl phosphate <=> L-Citrulline. Carbamoyl phosphate + L-Ornithine <=> Orthophosphate + L-Citrulline (R01398, EC 2.1.3.3). Catalysed by ornithine carbamoyltransferase: ACZ75_11190.
4. L-Citrulline <=> N-(L-Arginino)succinate. ATP + L-Citrulline + L-Aspartate <=> AMP + Diphosphate + N-(L-Arginino)succinate (R01954, EC 6.3.4.5). Catalysed by argininosuccinate synthase: ACZ75_11195.
5. N-(L-Arginino)succinate <=> L-Arginine. N-(L-Arginino)succinate <=> Fumarate + L-Arginine (R01086, EC 4.3.2.1). Catalysed by argininosuccinate lyase: ACZ75_22730.
6. L-Arginine <=> CO2 + Ammonia. Reaction R13308. No gene is listed for this step.

[Pantothenate biosynthesis, valine/L-aspartate => pantothenate (module M00119, partly present)]
1. L-Valine <=> 3-Methyl-2-oxobutanoic acid. Reaction R01214 (ACZ75_10270), as in step 5 of module M00019.
2. 3-Methyl-2-oxobutanoic acid <=> 2-Dehydropantoate. 5,10-Methylenetetrahydrofolate + 3-Methyl-2-oxobutanoic acid + H2O <=> Tetrahydrofolate + 2-Dehydropantoate (R01226, EC 2.1.2.11). Catalysed by 3-methyl-2-oxobutanoate hydroxymethyltransferase: panB (ACZ75_21905).
3. 2-Dehydropantoate <=> (R)-Pantoate. (R)-Pantoate + NADP+ <=> 2-Dehydropantoate + NADPH + H+ (R02472, EC 1.1.1.169). Catalysed by 2-dehydropantoate 2-reductase: ACZ75_09850.
4. New starting compound: L-Aspartate <=> beta-Alanine. Reaction R00489. No gene is listed for this step.
5. (R)-Pantoate + beta-Alanine <=> Pantothenate. ATP + (R)-Pantoate + beta-Alanine <=> AMP + Diphosphate + Pantothenate (R02473, EC 6.3.2.1). Catalysed by pantoate--beta-alanine ligase: ACZ75_01375.

[C10-C20 isoprenoid biosynthesis, bacteria (module M00364, partly present)]
1. Dimethylallyl diphosphate + Isopentenyl diphosphate <=> Geranyl diphosphate. Dimethylallyl diphosphate + Isopentenyl diphosphate <=> Diphosphate + Geranyl diphosphate (R01658, EC 2.5.1.1). Catalysed by farnesyl diphosphate synthase: ACZ75_14555.
2. Geranyl diphosphate + Isopentenyl diphosphate <=> trans,trans-Farnesyl diphosphate. Geranyl diphosphate + Isopentenyl diphosphate <=> Diphosphate + trans,trans-Farnesyl diphosphate (R02003, EC 2.5.1.10). Catalysed by farnesyl diphosphate synthase: ACZ75_14555.
3. trans,trans-Farnesyl diphosphate + Isopentenyl diphosphate <=> Geranylgeranyl diphosphate. Reaction R02061. No gene is listed for this step.

[Further reactions]
* 3-Oxo-OPC8-CoA <=> OPC6-CoA. OPC6-CoA + Acetyl-CoA <=> CoA + 3-Oxo-OPC8-CoA (R07891, EC 2.3.1.16). Catalysed by acetyl-CoA acyltransferase: ACZ75_16100.
* 3-Oxo-OPC6-CoA <=> OPC4-CoA. OPC4-CoA + Acetyl-CoA <=> CoA + 3-Oxo-OPC6-CoA (R07895, EC 2.3.1.16). Catalysed by acetyl-CoA acyltransferase: ACZ75_16100.
* 3-Oxo-OPC4-CoA <=> (+)-7-Isojasmonic acid CoA. (+)-7-Isojasmonic acid CoA + Acetyl-CoA <=> CoA + 3-Oxo-OPC4-CoA (R07899, EC 2.3.1.16). Catalysed by acetyl-CoA acyltransferase: ACZ75_16100.
* Geranylgeranyl diphosphate <=> Prephytoene diphosphate. 2 Geranylgeranyl diphosphate <=> Diphosphate + Prephytoene diphosphate (R02065, EC 2.5.1.32). Catalysed by 15-cis-phytoene synthase: ACZ75_06165.
* Prephytoene diphosphate <=> 15-cis-Phytoene. Prephytoene diphosphate <=> Diphosphate + 15-cis-Phytoene (R04218, EC 2.5.1.32). Catalysed by 15-cis-phytoene synthase: ACZ75_06165.
* Acetyl-CoA <=> Acetoacetyl-CoA. 2 Acetyl-CoA <=> CoA + Acetoacetyl-CoA (R00238, EC 2.3.1.16, 2.3.1.9). Catalysed by acetyl-CoA C-acetyltransferase: ACZ75_04985, ACZ75_05445, ACZ75_18495, ACZ75_19700; acetyl-CoA acyltransferase: ACZ75_16100.
* trans-Anhydromevalonate 5-phosphate <=> Isopentenyl phosphate. trans-Anhydromevalonate 5-phosphate <=> Isopentenyl phosphate + CO2 (R12895, EC 4.1.1.126). Catalysed by flavin prenyltransferase: ACZ75_19730.
* 2-Phosphoglycolate <=> Glycolate. 2-Phosphoglycolate + H2O <=> Glycolate + Orthophosphate (R01334, EC 3.1.3.18). Catalysed by phosphoglycolate phosphatase: ACZ75_15405, ACZ75_21195, ACZ75_25030.
* Glycolate + Oxygen <=> Glyoxylate + Hydrogen peroxide (R00475, EC 1.1.3.15). Catalysed by glycolate dehydrogenase FAD-linked subunit: ACZ75_14420; glycolate dehydrogenase FAD-binding subunit: glcE (ACZ75_14415); glycolate dehydrogenase iron-sulfur subunit: glcF (ACZ75_14410).
* Hydrogen peroxide <=> Oxygen. 2 Hydrogen peroxide <=> Oxygen + 2 H2O (R00009, EC 1.11.1.6). Catalysed by catalase: ACZ75_15520, ACZ75_15685, ACZ75_26540.
* Glyoxylate + L-Glutamate <=> 2-Oxoglutarate + Glycine. Glycine + 2-Oxoglutarate <=> Glyoxylate + L-Glutamate (R00372, EC 2.6.1.-). Catalysed by 2-aminoadipate transaminase: ACZ75_01150.
* Glycine <=> L-Serine. 5,10-Methylenetetrahydrofolate + Glycine + H2O <=> Tetrahydrofolate + L-Serine (R00945, EC 2.1.2.1). Catalysed by glycine hydroxymethyltransferase: glyA (ACZ75_10665).
* Hydroxypyruvate <=> D-Glycerate. D-Glycerate + NAD+ <=> Hydroxypyruvate + NADH + H+ (R01388, EC 1.1.1.29, 1.1.1.81). Catalysed by glycerate dehydrogenase: ACZ75_08360; glyoxylate/hydroxypyruvate reductase: ACZ75_19560.
* Hydroxypyruvate <=> D-Glycerate. D-Glycerate + NADP+ <=> Hydroxypyruvate + NADPH + H+ (R01392, EC 1.1.1.79, 1.1.1.81). Catalysed by glyoxylate/hydroxypyruvate reductase: ACZ75_19560.
* Glycine <=> Ammonia. Glycine + Tetrahydrofolate + NAD+ <=> 5,10-Methylenetetrahydrofolate + Ammonia + CO2 + NADH + H+ (R01221, EC 1.4.1.27). Catalysed by glycine cleavage system P protein (glycine dehydrogenase): ACZ75_03410; dihydrolipoyl dehydrogenase: ACZ75_03990, ACZ75_19950, ACZ75_24525, ACZ75_26660; glycine cleavage system T protein (aminomethyltransferase): ACZ75_03420; glycine cleavage system H protein: ACZ75_03415.
* Demethylmenaquinol <=> Menaquinol. Demethylmenaquinol + S-Adenosyl-L-methionine <=> Menaquinol + S-Adenosyl-L-homocysteine (R09736, EC 2.1.1.163). Catalysed by demethylmenaquinone methyltransferase / 2-methoxy-6-polyprenyl-1,4-benzoquinol methylase: ACZ75_16190.
* D-Fructose 6-phosphate <=> D-Mannose 6-phosphate. D-Mannose 6-phosphate <=> D-Fructose 6-phosphate (R00772, EC 5.3.1.8). Catalysed by mannose-1-phosphate guanylyltransferase / mannose-6-phosphate isomerase: ACZ75_11660.
* D-Mannose 6-phosphate <=> D-Mannose 1-phosphate (R01818, EC 5.4.2.8). Catalysed by phosphomannomutase / phosphoglucomutase: ACZ75_23170.
* D-Mannose 1-phosphate <=> GDP-mannose. GTP + D-Mannose 1-phosphate <=> Diphosphate + GDP-mannose (R00885, EC 2.7.7.13). Catalysed by mannose-1-phosphate guanylyltransferase: ACZ75_11665; mannose-1-phosphate guanylyltransferase / mannose-6-phosphate isomerase: ACZ75_11660.
* Uroporphyrinogen III <=> Precorrin 2. 2 S-Adenosyl-L-methionine + Uroporphyrinogen III <=> 2 S-Adenosyl-L-homocysteine + Precorrin 2 (R03194, EC 2.1.1.107). Catalysed by uroporphyrin-III C-methyltransferase: ACZ75_11380; uroporphyrin-III C-methyltransferase: ACZ75_09800.
* Anthranilate <=> Anthraniloyl-CoA. ATP + Anthranilate + CoA <=> AMP + Diphosphate + Anthraniloyl-CoA (R00982, EC 6.2.1.32). Catalysed by 2-aminobenzoate-CoA ligase: ACZ75_11820.
* Anthraniloyl-CoA <=> 2-Methylquinolin-4-ol. Anthraniloyl-CoA + 2 Malonyl-CoA <=> 2-Methylquinolin-4-ol + 3 CO2 + 3 CoA (R12049, EC 2.3.1.-). Catalysed by acyl carrier protein: ACZ75_01685, ACZ75_18140, ACZ75_26350, ACZ75_26355.
* Indoleglycerol phosphate <=> Indole. Indoleglycerol phosphate <=> Indole + D-Glyceraldehyde 3-phosphate (R02340, EC 4.2.1.20). Catalysed by tryptophan synthase alpha chain: ACZ75_26035; tryptophan synthase beta chain: ACZ75_26030.
* L-Methionine <=> S-Adenosyl-L-methionine. Orthophosphate + Diphosphate + S-Adenosyl-L-methionine <=> ATP + L-Methionine + H2O (R00177, EC 2.5.1.6). Catalysed by S-adenosylmethionine synthetase: ACZ75_17410.
* L-4-Hydroxyphenylglycine + L-Arginine + L-Serine <=> Nocardicin G. 5 ATP + 3 L-4-Hydroxyphenylglycine + L-Arginine + L-Serine + H2O <=> 5 AMP + 5 Diphosphate + Nocardicin G + L-4-Hydroxyphenylglycyl-L-arginine (R10880). Catalysed by MbtH protein: ACZ75_05665, ACZ75_05735.
* N6-Hydroxy-L-lysine <=> N6-Acetyl-N6-hydroxy-L-lysine. Acetyl-CoA + N6-Hydroxy-L-lysine <=> CoA + N6-Acetyl-N6-hydroxy-L-lysine (R03168, EC 2.3.1.102). Catalysed by acetyl CoA:N6-hydroxylysine acetyl transferase: ACZ75_05710.
* Prephenate <=> L-Arogenate. Oxaloacetate + L-Arogenate <=> L-Aspartate + Prephenate (R01731, EC 2.6.1.57). Catalysed by aromatic-amino-acid transaminase: ACZ75_26860.
* L-Arogenate <=> L-Phenylalanine. L-Arogenate <=> L-Phenylalanine + H2O + CO2 (R00691, EC 4.2.1.51). Catalysed by chorismate mutase / prephenate dehydratase: ACZ75_12090.
* L-Glutamate + L-Cysteine => gamma-L-Glutamyl-L-cysteine. ATP + L-Glutamate + L-Cysteine <=> ADP + Orthophosphate + gamma-L-Glutamyl-L-cysteine (R00894, EC 6.3.2.2). Catalysed by glutamate---cysteine ligase: ACZ75_15095, ACZ75_18570.
* L-Histidine => Hercynine. L-Histidine + 3 S-Adenosyl-L-methionine + H+ <=> Hercynine + 3 S-Adenosyl-L-homocysteine (R01169, EC 2.1.1.44). Catalysed by L-histidine Nalpha-methyltransferase: ACZ75_09505.
* trans,trans-Farnesyl diphosphate <=> di-trans,poly-cis-Undecaprenyl diphosphate. trans,trans-Farnesyl diphosphate + 8 Isopentenyl diphosphate <=> di-trans,poly-cis-Undecaprenyl diphosphate + 8 Diphosphate (R06447, EC 2.5.1.31). Catalysed by undecaprenyl diphosphate synthase: ACZ75_03550.
* trans,trans-Farnesyl diphosphate <=> all-trans-Octaprenyl diphosphate. trans,trans-Farnesyl diphosphate + 5 Isopentenyl diphosphate <=> all-trans-Octaprenyl diphosphate + 5 Diphosphate (R09248, EC 2.5.1.90). Catalysed by octaprenyl-diphosphate synthase: ACZ75_13460.
* S-Farnesyl protein <=> Protein C-terminal S-farnesyl-L-cysteine. S-Farnesyl protein + H2O <=> Protein C-terminal S-farnesyl-L-cysteine + Peptide (R09845, EC 3.4.24.84). Catalysed by STE24 endopeptidase: ACZ75_11170.
* Acyl-carrier protein + Malonyl-CoA <=> Malonyl-[acyl-carrier protein]. Malonyl-CoA + Acyl-carrier protein <=> CoA + Malonyl-[acyl-carrier protein] (R01626, EC 2.3.1.39). Catalysed by [acyl-carrier-protein] S-malonyltransferase: ACZ75_01675.
* Malonyl-CoA <=> 3,5-Dihydroxyphenylacetyl-CoA. 4 Malonyl-CoA <=> 3,5-Dihydroxyphenylacetyl-CoA + 3 CoA + 4 CO2 + H2O (R06625, EC 2.3.1.246). Catalysed by 3,5-dihydroxyphenylacetyl-CoA synthase: ACZ75_13535.
* Acetyl-CoA <=> Malonyl-CoA. ATP + Acetyl-CoA + HCO3- <=> ADP + Orthophosphate + Malonyl-CoA (R00742, EC 6.4.1.2). Catalysed by acetyl-CoA carboxylase, biotin carboxylase subunit: ACZ75_22985; acetyl-CoA carboxylase carboxyl transferase subunit alpha: ACZ75_05365, ACZ75_08825; acetyl-CoA carboxylase carboxyl transferase subunit beta: ACZ75_26050; acetyl-CoA carboxylase biotin carboxyl carrier protein: ACZ75_22990.
* Acetaldehyde <=> Acetate. Acetaldehyde + NAD+ + H2O <=> Acetate + NADH + H+ (R00710, EC 1.2.1.3). Catalysed by aldehyde dehydrogenase (NAD+): ACZ75_13735.
* Acetate <=> Acetyl-CoA. ATP + Acetate + CoA <=> AMP + Diphosphate + Acetyl-CoA (R00235, EC 6.2.1.1). Catalysed by acetyl-CoA synthetase: ACZ75_12925.
* Propanoyl-CoA + Acetyl-CoA <=> 2-Methylacetoacetyl-CoA. Propanoyl-CoA + Acetyl-CoA <=> CoA + 2-Methylacetoacetyl-CoA (R00927, EC 2.3.1.16). Catalysed by acetyl-CoA acyltransferase: ACZ75_16100.
* Malonyl-CoA <=> Dodecanoyl-[acyl-carrier protein]. Malonyl-CoA + Acetyl-CoA <=> Dodecanoyl-[acyl-carrier protein] (R11671). Catalysed by 3-oxoacyl-[acyl-carrier protein] reductase: fabG (ACZ75_01680), ACZ75_11270, ACZ75_14200, fabG (ACZ75_26420); enoyl-[acyl-carrier protein] reductase I: ACZ75_09415, ACZ75_13025; [acyl-carrier-protein] S-malonyltransferase: ACZ75_01675.
* L-Aspartate <=> Oxaloacetate. L-Aspartate + 2-Oxoglutarate <=> Oxaloacetate + L-Glutamate (R00355, EC 2.6.1.1). Catalysed by aspartate aminotransferase: ACZ75_08525.
* Pyruvate <=> Phosphoenolpyruvate. ATP + Pyruvate + H2O <=> AMP + Phosphoenolpyruvate + Orthophosphate (R00199, EC 2.7.9.2). Catalysed by pyruvate, water dikinase: ACZ75_03700.
* Pyruvate <=> Phosphoenolpyruvate. ATP + Pyruvate <=> ADP + Phosphoenolpyruvate (R00200, EC 2.7.1.40). Catalysed by pyruvate kinase: ACZ75_08960, ACZ75_22085.
* Pyruvate <=> Acetyl-CoA. Pyruvate + CoA + NAD+ <=> Acetyl-CoA + CO2 + NADH + H+ (R00209, EC 1.2.1.104). Catalysed by pyruvate dehydrogenase E1 component: aceE (ACZ75_24515); dihydrolipoyl dehydrogenase: ACZ75_03990, ACZ75_19950, ACZ75_24525, ACZ75_26660; pyruvate dehydrogenase E2 component (dihydrolipoyllysine-residue acetyltransferase): ACZ75_24520.
* Oxaloacetate <=> Phosphoenolpyruvate. GTP + Oxaloacetate <=> GDP + Phosphoenolpyruvate + CO2 (R00431, EC 4.1.1.32). Catalysed by phosphoenolpyruvate carboxykinase (GTP): ACZ75_20145.
* Oxaloacetate <=> Phosphoenolpyruvate. ITP + Oxaloacetate <=> IDP + Phosphoenolpyruvate + CO2 (R00726, EC 4.1.1.32). Catalysed by phosphoenolpyruvate carboxykinase (GTP): ACZ75_20145.
* 4-Coumarate <=> 4-Hydroxystyrene. 4-Coumarate <=> 4-Hydroxystyrene + CO2 (R02952, EC 4.1.1.102). Catalysed by flavin prenyltransferase: ACZ75_19730.
* L-Tyrosine <=> 3-(4-Hydroxyphenyl)pyruvate. L-Tyrosine + 2-Oxoglutarate <=> 3-(4-Hydroxyphenyl)pyruvate + L-Glutamate (R00734, EC 2.6.1.1, 2.6.1.57, 2.6.1.9). Catalysed by aspartate aminotransferase: ACZ75_08525; histidinol-phosphate aminotransferase: ACZ75_12085, ACZ75_19855; aromatic-amino-acid transaminase: ACZ75_26860.
* Dimethylallyl diphosphate <=> tRNA containing 6-isopentenyladenosine. Dimethylallyl diphosphate + tRNA adenine <=> Diphosphate + tRNA containing 6-isopentenyladenosine (R01122, EC 2.5.1.75). Catalysed by tRNA dimethylallyltransferase: ACZ75_23305.
* Dimethylallyl diphosphate <=> 1-Hydroxy-2-methyl-2-butenyl 4-diphosphate. Dimethylallyl diphosphate + 2 Oxidized ferredoxin + H2O <=> 1-Hydroxy-2-methyl-2-butenyl 4-diphosphate + 2 Reduced ferredoxin + 2 H+ (R08210, EC 1.17.7.4). Catalysed by 4-hydroxy-3-methylbut-2-en-1-yl diphosphate reductase: ispH.
* Menaquinone <=> Menaquinol. Menaquinone + H+ + NADH <=> Menaquinol + NAD+ (R02964, EC 1.6.5.2). Catalysed by NAD(P)H dehydrogenase (quinone): ACZ75_05450; NAD(P)H dehydrogenase (quinone): ACZ75_07000; NAD(P)H dehydrogenase (quinone): ACZ75_09055.
* 2,3-Dihydroxybenzoate <=> Enterochelin. 6 ATP + 3 2,3-Dihydroxybenzoate + 3 L-Serine <=> Enterochelin + 6 AMP + 6 Diphosphate (R07644, EC 6.3.2.14). Catalysed by enterobactin synthetase component D / holo-[acyl-carrier protein] synthase: ACZ75_05630.
* Phylloquinol <=> Phylloquinone. Phylloquinone + NADH + H+ <=> Phylloquinol + NAD+ (R03816, EC 1.6.5.2). Catalysed by NAD(P)H dehydrogenase (quinone): ACZ75_05450; NAD(P)H dehydrogenase (quinone): ACZ75_07000; NAD(P)H dehydrogenase (quinone): ACZ75_09055.
* L-Valine <=> 3-Methyl-2-oxobutanoic acid. L-Valine + Pyruvate <=> 3-Methyl-2-oxobutanoic acid + L-Alanine (R01215, EC 2.6.1.66). Catalysed by alanine-synthesizing transaminase: ACZ75_26260.
* 2-Oxoglutarate <=> Succinyl-CoA. 2-Oxoglutarate + CoA + NAD+ <=> Succinyl-CoA + CO2 + NADH + H+ (R08549, EC 1.2.1.105). Catalysed by 2-oxoglutarate dehydrogenase E1 component: sucA (ACZ75_26645); dihydrolipoyl dehydrogenase: ACZ75_03990, ACZ75_19950, ACZ75_24525, ACZ75_26660; 2-oxoglutarate dehydrogenase E2 component (dihydrolipoamide succinyltransferase): ACZ75_26650.
* L-Glutamate <=> 2-Oxoglutarate. 2 L-Glutamate + NADP+ <=> L-Glutamine + 2-Oxoglutarate + NADPH + H+ (R00114, EC 1.4.1.13). Catalysed by glutamate synthase (NADPH) large chain: ACZ75_19780; glutamate synthase (NADPH) small chain: gltD (ACZ75_19785).
* L-Glutamate <=> L-Glutamyl 5-phosphate. ATP + L-Glutamate <=> ADP + L-Glutamyl 5-phosphate (R00239, EC 2.7.2.11). Catalysed by glutamate 5-kinase: ACZ75_13440.
* L-Glutamate <=> N-Acetyl-L-glutamate. Acetyl-CoA + L-Glutamate <=> CoA + N-Acetyl-L-glutamate (R00259, EC 2.3.1.1). Catalysed by glutamate N-acetyltransferase / amino-acid N-acetyltransferase: argJ (ACZ75_13940); amino-acid N-acetyltransferase: ACZ75_25515.
* N-Acetyl-L-glutamate <=> N-Acetyl-L-glutamate 5-phosphate. ATP + N-Acetyl-L-glutamate <=> ADP + N-Acetyl-L-glutamate 5-phosphate (R02649, EC 2.7.2.8). Catalysed by acetylglutamate kinase: ACZ75_18770.
* Uroporphyrinogen I <=> Coproporphyrinogen I. Uroporphyrinogen I <=> Coproporphyrinogen I + 4 CO2 (R04972, EC 4.1.1.37). Catalysed by uroporphyrinogen decarboxylase: ACZ75_19935.
* Heme <=> Heme O. Heme + H2O + trans,trans-Farnesyl diphosphate <=> Heme O + Diphosphate (R07411, EC 2.5.1.141). Catalysed by heme o synthase: ACZ75_14285.
* Heme O <=> Heme A. Heme O + H2O + 2 Acceptor <=> Heme A + 2 Reduced acceptor (R07412, EC 1.17.99.9). Catalysed by heme a synthase: ACZ75_14290.
* 3-Phospho-D-glycerate <=> 3-Phospho-D-glyceroyl phosphate. ATP + 3-Phospho-D-glycerate <=> ADP + 3-Phospho-D-glyceroyl phosphate (R01512, EC 2.7.2.3). Catalysed by phosphoglycerate kinase: ACZ75_22080.
* 3-Phospho-D-glycerate <=> 3-Phosphonooxypyruvate. 3-Phospho-D-glycerate + NAD+ <=> 3-Phosphonooxypyruvate + NADH + H+ (R01513, EC 1.1.1.95). Catalysed by D-3-phosphoglycerate dehydrogenase / 2-oxoglutarate reductase: ACZ75_20140.
* L-Serine <=> Pyruvate. L-Serine <=> Pyruvate + Ammonia (R00220, EC 4.3.1.17, 4.3.1.19). Catalysed by L-serine dehydratase: ACZ75_06210; threonine dehydratase: ACZ75_01165, ACZ75_16215.
* L-Serine <=> O-Phospho-L-serine. O-Phospho-L-serine + H2O <=> L-Serine + Orthophosphate (R00582, EC 3.1.3.3). Catalysed by phosphoserine phosphatase: ACZ75_07405.
* O-Phospho-L-serine <=> 3-Phosphonooxypyruvate. O-Phospho-L-serine + 2-Oxoglutarate <=> 3-Phosphonooxypyruvate + L-Glutamate (R04173, EC 2.6.1.52). Catalysed by phosphoserine aminotransferase: ACZ75_12095.
* L-Serine <=> L-Cysteine. L-Serine + Hydrogen sulfide <=> L-Cysteine + H2O (R00891, EC 4.2.1.22). Catalysed by cystathionine beta-synthase: ACZ75_07820, ACZ75_23675.
* L-Serine <=> L-Cystathionine. L-Serine + L-Homocysteine <=> L-Cystathionine + H2O (R01290, EC 4.2.1.22). Catalysed by cystathionine beta-synthase: ACZ75_07820, ACZ75_23675.
* L-Cystathionine <=> L-Cysteine. L-Cystathionine + H2O <=> L-Cysteine + Ammonia + 2-Oxobutanoate (R01001, EC 4.4.1.1). Catalysed by cystathionine gamma-lyase: ACZ75_07825.
* L-Cystathionine <=> L-Homocysteine. L-Cystathionine + H2O <=> L-Homocysteine + Ammonia + Pyruvate (R01286, EC 4.4.1.13). Catalysed by cysteine-S-conjugate beta-lyase: ACZ75_07445.
* L-Homocysteine <=> L-Methionine. 5-Methyltetrahydrofolate + L-Homocysteine <=> Tetrahydrofolate + L-Methionine (R00946, EC 2.1.1.13). Catalysed by 5-methyltetrahydrofolate--homocysteine methyltransferase: ACZ75_14895.
* 2-(2'-Methylthio)ethylmalic acid <=> 3-(2'-Methylthio)ethylmalic acid (R08620, EC 4.2.1.170). Catalysed by 3-isopropylmalate/(R)-2-methylmalate dehydratase large subunit: ACZ75_25995.
* 2-Oxo-5-methylthiopentanoic acid <=> Homomethionine. 2-Oxo-5-methylthiopentanoic acid + L-Amino acid <=> Homomethionine + 2-Oxo acid (R08622, EC 2.6.1.-). Catalysed by branched-chain amino acid aminotransferase: ACZ75_10270.
* L-Homocysteine <=> L-Methionine. 5-Methyltetrahydropteroyltri-L-glutamate + L-Homocysteine <=> Tetrahydropteroyltri-L-glutamate + L-Methionine (R04405, EC 2.1.1.14). Catalysed by 5-methyltetrahydropteroyltriglutamate--homocysteine methyltransferase: ACZ75_18505.
* D-Glycerate <=> 2-Phospho-D-glycerate. D-Glycerate + ATP <=> 2-Phospho-D-glycerate + ADP (R08572, EC 2.7.1.165). Catalysed by glycerate 2-kinase: ACZ75_08955, ACZ75_20075.
* 2-Phospho-D-glycerate <=> Phosphoenolpyruvate. 2-Phospho-D-glycerate <=> Phosphoenolpyruvate + H2O (R00658, EC 4.2.1.11). Catalysed by enolase 1/2/3: eno (ACZ75_25670).
* 2-Phospho-D-glycerate <=> 3-Phospho-D-glycerate (R01518, EC 5.4.2.11). Catalysed by 2,3-bisphosphoglycerate-dependent phosphoglycerate mutase: gpmA (ACZ75_17570); 2,3-bisphosphoglycerate-dependent phosphoglycerate mutase: ACZ75_14745.
* Ammonia <=> L-Glutamine. L-Glutamine + H2O <=> L-Glutamate + Ammonia (R00256, EC 6.3.5.5). Catalysed by carbamoyl-phosphate synthase large subunit: carB; carbamoyl-phosphate synthase small subunit: ACZ75_07070, ACZ75_09265.
* L-Proline <=> (S)-1-Pyrroline-5-carboxylate. L-Proline + NAD+ <=> (S)-1-Pyrroline-5-carboxylate + NADH + H+ (R01248, EC 1.5.1.2). Catalysed by pyrroline-5-carboxylate reductase: ACZ75_14380.
* L-Proline <=> (S)-1-Pyrroline-5-carboxylate. L-Proline + NADP+ <=> (S)-1-Pyrroline-5-carboxylate + NADPH + H+ (R01251, EC 1.5.1.2). Catalysed by pyrroline-5-carboxylate reductase: ACZ75_14380.
* L-Proline <=> (S)-1-Pyrroline-5-carboxylate. L-Proline + Quinone <=> (S)-1-Pyrroline-5-carboxylate + Hydroquinone (R01253, EC 1.5.5.2). Catalysed by proline dehydrogenase: ACZ75_12520; RHH-type transcriptional regulator, proline utilization regulon repressor / proline dehydrogenase / delta 1-pyrroline-5-carboxylate dehydrogenase: putA (ACZ75_19010).
* ATP + Glycerol <=> ADP + sn-Glycerol 3-phosphate (R00847, EC 2.7.1.30). Catalysed by glycerol kinase: glpK (ACZ75_14090).
* Links D-Glyceraldehyde and D-Glycerate. D-Glyceraldehyde + NAD+ + H2O <=> D-Glycerate + NADH + H+ (R01752, EC 1.2.1.3). Catalysed by aldehyde dehydrogenase (NAD+): ACZ75_13735.
